One subsystem of KBase model GCF_000763575.1, a genome-scale metabolic model of Thermoanaerobacter kivui: 11 reactions and 4 genes.
The model file names no subsystems; reactions are grouped by the subsystem or pathway that their identifiers have in BiGG, VMH, KEGG or MetaCyc, so a group may be only a fragment of its pathway.

- 2-Oxoglutarate + L-Tyrosine <=> L-Glutamate + p-hydroxyphenylpyruvate in the cytosol. L-Tyrosine:2-oxoglutarate aminotransferase (EC 2.6.1.1, 2.6.1.5, 2.6.1.57), encoded by (TKV_RS06215 and TKV_RS04145 and TKV_RS00950) or TKV_RS08965.
- 4-Hydroxybenzoate + Farnesylfarnesylgeraniol => PPi + H+ + 3-Octaprenyl-4-hydroxybenzoate in the cytosol. all-trans-octaprenyl-diphosphate:4-hydroxybenzoate 3-octaprenyltransferase (EC 2.5.1.-, 2.5.1.39), no gene assigned.
- H+ + 3-Octaprenyl-4-hydroxybenzoate => CO2 + 2-Octaprenylphenol in the cytosol. 3-octaprenyl-4-hydroxybenzoate carboxy-lyase (EC 4.1.1.-), no gene assigned.
- S-Adenosyl-L-methionine + 2-Octaprenyl-6-methoxy-1,4-benzoquinone => S-Adenosyl-homocysteine + H+ + 2-Octaprenyl-3-methyl-6-methoxy-1,4-benzoquinone in the cytosol. rxn03397_c0 (EC 2.1.1.201), no gene assigned.
- NADPH + O2 + H+ + 2-Octaprenyl-3-methyl-6-methoxy-1,4-benzoquinone => H2O + NADP + 2-Octaprenyl-3-methyl-5-hydroxy-6-methoxy-1,4-benzoquinone in the cytosol. 2-Octaprenyl-3-methyl-6-methoxy-1,4-benzoquinone ,NADPH2:oxygen oxidoreductase (EC 1.14.13.-), no gene assigned.
- S-Adenosyl-L-methionine + 2-Octaprenyl-3-methyl-5-hydroxy-6-methoxy-1,4-benzoquinone => S-Adenosyl-homocysteine + H+ + Ubiquinone-8 in the cytosol. 3-demethylubiquinone-9 3-o-methyltransferase (EC 2.1.1.64), no gene assigned.
- Chorismate => Isochorismate in the cytosol. Chorismate hydroxymutase (EC 5.4.4.2, 5.4.99.6), no gene assigned.
- S-Adenosyl-L-methionine + 2-Octaprenyl-6-hydroxyphenol => S-Adenosyl-homocysteine + H+ + 2-Octaprenyl-6-methoxyphenol in the cytosol. S-adenosyl-L-methionine:3-(all-trans-octaprenyl)benzene-1,2-diol 2-O-methyltransferase (EC 2.1.1.222), no gene assigned.
- SHCHC => H2O + Succinylbenzoate in the cytosol. (1R,6R)-6-hydroxy-2-succinylcyclohexa-2,4-diene-1-carboxylate hydrolyase (2-succinylbenzoate-forming) (EC 4.2.1.113), no gene assigned.
- ATP + CoA + Succinylbenzoate => PPi + AMP + H+ + Succinylbenzoyl-CoA in the cytosol. O-Succinylbenzoate:CoA ligase (AMP-forming) (EC 6.2.1.26), no gene assigned.
- Succinylbenzoyl-CoA => CoA + 1-4-Dihydroxy-2-naphthoate in the cytosol. O-Succinylbenzoyl-CoA 1,4-dihydroxy-2-naphthoate-lyase (EC 4.1.3.36), no gene assigned.

Subsystem: Ubiquinone and other terpenoid-quinone biosynthesis